# Sulfur relay system - Streptomyces sp. JL2001
KEGG pathway stjl04122
Organism: Streptomyces sp. JL2001 (Prokaryotes > Bacteria > Actinomycetota > Streptomyces)
Projected from a reference pathway through KEGG orthologs, so not all of it need apply to this organism.
Only part of this genome's gene assignments is listed here.
Class: Genetic Information Processing > Folding, sorting and degradation

## Genes
- thiS (ACE1OA_25470): sulfur carrier protein [K03154]
- moaC (ACE1OA_20285): cyclic pyranopterin monophosphate synthase [K03637; EC 4.6.1.17]
- moaA (ACE1OA_27025): GTP 3',8-cyclase [K03639; EC 4.1.99.22]
- moeZ (ACE1OA_12185): sulfur-carrier protein adenylyltransferase/sulfurtransferase [K21147; EC 2.7.7.80, 2.7.7.-, 2.8.1.11, 2.8.1.-]
